Ubiquinone and other terpenoid-quinone biosynthesis in Salmonella enterica subsp enterica serovar Enteritidis str 648899 3 17
Subsystem of AGORA2 Salmonella enterica subsp enterica serovar Enteritidis str 648899 3 17, a genome-scale metabolic model of Salmonella enterica subsp enterica serovar Enteritidis str 648899 3 17, version 2.01. It holds 24 reactions and 19 genes.

1. oxidoreductase (2OMMBOX), EC 1.14.13.-
   2-Octaprenyl-3-methyl-6-methoxy-1,4-benzoquinone + NADPH + O2 => H2O + NADP+ + 2-Octaprenyl-3-methyl-5-hydroxy-6-methoxy-1,4-benzoquinone  (cytosol)
   Genes: 984221.3.2716_16.peg
   MetaNetX MNXR60025

2. 3-demethylubiquinone-9 3-o-methyltransferase (DMQMT2), EC 2.1.1.64
   S-Adenosyl-L-methionine + 2-Octaprenyl-3-methyl-5-hydroxy-6-methoxy-1,4-benzoquinone <=> S-Adenosyl-L-homocysteine + Ubiquinone-8  (cytosol)
   Genes: 984221.3.1806_11.peg or 984221.3.1806_11.peg or 984221.3.602_11.peg or 984221.3.602_11.peg
   MetaNetX MNXR85363

3. S-adenosylmethione:2-demthylmenaquinone methyltransferase (menaquinone 8) (AMMQT8r)
   2-Demethylmenaquinone 8 + S-Adenosyl-L-methionine <=> S-Adenosyl-L-homocysteine + H+ + Menaquinone 8  (cytosol)
   Genes: 984221.3.1738.peg
   MetaNetX MNXR68360

4. S-adenosylmethione:2-demthylmenaquinole methyltransferase (menaquinone 8) (AMMQLT8), EC 2.1.1.163
   2-Demethylmenaquinol 8 + S-Adenosyl-L-methionine => S-Adenosyl-L-homocysteine + H+ + Menaquinol 8  (cytosol)
   MetaNetX MNXR710

5. Chorismate pyruvate lyase (CHRPL), EC 4.1.3.40
   chorismate => 4-hydroxybenzoate + Pyruvate  (cytosol)
   Genes: 984221.3.3158_1.peg
   MetaNetX MNXR1161

6. Hydroxybenzoate octaprenyltransferase (HBZOPT), EC 2.5.1.39
   4-hydroxybenzoate + all-trans-Octaprenyl diphosphate => 3-Octaprenyl-4-hydroxybenzoate + Diphosphate  (cytosol)
   Genes: 984221.3.3157_4.peg
   MetaNetX MNXR55621

7. Octaprenyl-hydroxybenzoate decarboxylase (OPHBDC), EC 4.1.1.-
   3-Octaprenyl-4-hydroxybenzoate + H+ => 2-Octaprenylphenol + CO2  (cytosol)
   Genes: 984221.3.1746_6.peg
   MetaNetX MNXR3978

8. R04987 (NOPHMO), EC 1.14.13.-
   2-Octaprenylphenol + H+ + NADPH + O2 => 2-Octaprenyl-6-hydroxyphenol + H2O + NADP+  (cytosol)
   Genes: 984221.3.2504.peg
   MetaNetX MNXR15867

9. 2-octaprenyl-6-hydroxyphenol methylase (OHPHM), EC 2.1.1.222, 2.1.1.64
   2-Octaprenyl-6-hydroxyphenol + S-Adenosyl-L-methionine => 2-Octaprenyl-6-methoxyphenol + S-Adenosyl-L-homocysteine + H+  (cytosol)
   Genes: 984221.3.1806_11.peg or 984221.3.1806_11.peg or 984221.3.602_11.peg or 984221.3.602_11.peg
   MetaNetX MNXR3953

10. 2-octaprenyl-6-methoxyphenol hydroxylase (2OMPHH), EC 1.14.13.-
   2-Octaprenyl-6-methoxyphenol + O2 => 2-Octaprenyl-6-methoxy-1,4-benzoquinone + H2O  (cytosol)
   Genes: 984221.3.2505.peg
   MetaNetX MNXR80794

11. 2-octaprenyl-6-methoxyphenol hydroxylase (anaerobic) (OMPHHX3), EC 1.14.13.-
   2-Octaprenyl-6-methoxyphenol + 2 ATP + 3 H2O + NAD+ => 2-Octaprenyl-6-methoxy-1,4-benzoquinol + 2 ADP + 3 H+ + NADH + 2 phosphate  (cytosol)

12. 2-Octaprenyl-6-methoxy-benzoquinol methylase (OMBZLM), EC 2.1.1.201
   2-Octaprenyl-6-methoxy-1,4-benzoquinol + S-Adenosyl-L-methionine => 2-Octaprenyl-3-methyl-6-methoxy- 1,4-benzoquinol + S-Adenosyl-L-homocysteine + H+  (cytosol)
   MetaNetX MNXR69584

13. 2-Octaprenyl-3-methyl-6-methoxy-1,4-benzoquinol hydroxylase (anaerobic) (OMMBLHX3), EC 1.14.13.-
   2-Octaprenyl-3-methyl-6-methoxy- 1,4-benzoquinol + 2 ATP + 3 H2O + NAD+ => 2-Octaprenyl-3-methyl-5-hydroxy-6-methoxy-1,4-benzoquinol + 2 ADP + 3 H+ + NADH + 2 phosphate  (cytosol)
   MetaNetX MNXR69587

14. 3-Dimethylubiquinonol 3-methyltransferase (DMQMT), EC 2.1.1.64
   2-Octaprenyl-3-methyl-5-hydroxy-6-methoxy-1,4-benzoquinol + S-Adenosyl-L-methionine => S-Adenosyl-L-homocysteine + H+ + Ubiquinol-8  (cytosol)
   MetaNetX MNXR1632

15. 2-Octaprenylphenol hydroxylase (anaerobic) (OPHHX3)
   2-Octaprenylphenol + 2 ATP + 3 H2O + NAD+ => 2-Octaprenyl-6-hydroxyphenol + 2 ADP + 3 H+ + NADH + 2 phosphate  (cytosol)
   MetaNetX MNXR3981

16. isochorismate synthase (ICHORS), EC 5.4.99.6
   chorismate <=> Isochorismate  (cytosol)
   Genes: 984221.3.3334.peg
   MetaNetX MNXR3070

17. 2-succinyl-5-enolpyruvyl-6-hydroxy-3-cyclohexene-1-carboxylic-acid synthase (SEPHCHS), EC 2.2.1.9
   2-Oxoglutarate + H+ + Isochorismate => 2-Succinyl-5-enolpyruvyl-6-hydroxy-3-cyclohexene-1-carboxylate + CO2  (cytosol)
   Genes: 984221.3.1841.peg
   MetaNetX MNXR57284

18. 2-succinyl-6-hydroxy-2,4-cyclohexadiene-1-carboxylate synthase (SHCHCS3), EC 4.2.99.20
   2-Succinyl-5-enolpyruvyl-6-hydroxy-3-cyclohexene-1-carboxylate => 2-Succinyl-6-hydroxy-2,4-cyclohexadiene-1-carboxylate + Pyruvate  (cytosol)
   Genes: 984221.3.1840.peg
   MetaNetX MNXR57288

19. O-succinylbenzoate-CoA synthase (SUCBZS), EC 4.2.1.-
   2-Succinyl-6-hydroxy-2,4-cyclohexadiene-1-carboxylate => H2O + o-Succinylbenzoate  (cytosol)
   Genes: 984221.3.1838.peg
   MetaNetX MNXR4945

20. o-succinylbenzoate-CoA ligase (SUCBZL), EC 6.2.1.26
   ATP + CoA + o-Succinylbenzoate => AMP + Diphosphate + O-Succinylbenzoyl-CoA  (cytosol)
   Genes: 984221.3.1837.peg
   MetaNetX MNXR4944

21. 1,4-dihydroxy-2-naphthoyl-CoA synthase (DHNAS)
   H+ + O-Succinylbenzoyl-CoA => 1,4-Dihydroxy-2-naphthoyl-CoA + H2O  (cytosol)
   Genes: SEEE9317_RS33405 or SEEE9317_RS36890

22. 1,4-dihydroxy-2-naphthoyl-CoA hydrolase (NCOAH)
   1,4-Dihydroxy-2-naphthoyl-CoA + H2O => CoA + 1,4-Dihydroxy-2-naphthoate + H+  (cytosol)
   Genes: 984221.3.1168.peg

23. 1,4-dihydroxy-2-naphthoate octaprenyltransferase (DHNAOT)
   1,4-Dihydroxy-2-naphthoate + all-trans-Octaprenyl diphosphate => 2-Demethylmenaquinone 8 + CO2 + H+ + Diphosphate  (cytosol)
   Genes: 984221.3.1346.peg

24. naphthoate synthase (NPHS), EC 4.1.3.36
   O-Succinylbenzoyl-CoA => CoA + 1,4-Dihydroxy-2-naphthoate  (cytosol)
   Genes: 984221.3.1839.peg
   MetaNetX MNXR3857

Genes: 984221.3.2716_16.peg, 984221.3.2505.peg, 984221.3.1738.peg, 984221.3.3158_1.peg, 984221.3.1346.peg, SEEE9317_RS33405, SEEE9317_RS36890, 984221.3.1806_11.peg, 984221.3.602_11.peg, 984221.3.3157_4.peg, 984221.3.3334.peg, 984221.3.1168.peg, 984221.3.2504.peg, 984221.3.1839.peg, 984221.3.1746_6.peg, 984221.3.1841.peg, 984221.3.1840.peg, 984221.3.1837.peg, 984221.3.1838.peg